306537.10 (emmamglass/PATHGENN): Citrate cycle (TCA cycle)
Organism: Corynebacterium jeikeium K411
12 reactions and 13 genes.
The model file names no subsystems; reactions are grouped by the subsystem or pathway that their identifiers have in BiGG, VMH, KEGG or MetaCyc, so a group may be only a fragment of its pathway.
Gene identifiers with a prefix, such as cjk:jk1929, appear to be sequence matches in KEGG and can belong to other species.

1. Complex_II, EC 1.3.5.1
   Q + Succinate <-> Fumarate + QH2  (cytosol)
   Genes: cjk:jk1929 or sutk:FG381_00475 or cjk:jk1927 or caba:SBC2_75270 or cjk:jk1928

2. Fumarate Hydratase, EC 4.2.1.2
   L-Malate <-> H2O + Fumarate  (cytosol)
   Genes: cjk:jk1454

3. Malate Dehydrogenase (Nad), EC 1.1.1.299, 1.1.1.37
   NAD + L-Malate <-> NADH + Oxaloacetate + H+  (cytosol)
   Genes: cjk:jk0548

4. Citrate Synthase, EC 2.3.3.1, 2.3.3.16, 2.3.3.3
   H2O + Acetyl-CoA + Oxaloacetate -> CoA + H+ + Citrate  (cytosol)
   Genes: cjk:jk0426

5. Aconitate Hydratase, EC 4.2.1.3, 4.2.1.4
   Citrate <-> H2O + cis-Aconitate  (cytosol)
   Genes: cjk:jk0969

6. Aconitate Hydratase, Cytoplasmic, Putative / Citrate Hydro-Lyase/Aconitase, Putative, EC 4.2.1.3
   cis-Aconitate + H2O <-> Isocitrate  (cytosol)
   Genes: cjk:jk0969

7. Isocitrate:Nadp+ Oxidoreductase, EC 1.1.1.42
   Isocitrate + NADP <-> NADPH + H+ + Oxalosuccinate  (cytosol)
   Genes: cjk:jk1693

8. IDH (ambiguous), EC 1.1.1.42, 4.1.1.-
   Oxalosuccinate + H+ -> CO2 + 2-Oxoglutarate  (cytosol)
   Genes: cjk:jk1693

9. 2-Oxoglutarate Dehydrogenase E1 Component, Putative / Oxoglutarate Decarboxylase, Putative / Alpha-Ketoglutaric Dehydrogenase, Putative, EC 1.2.4.2
   2-Oxoglutarate + TPP + H+ -> 3-Carboxy-1-hydroxypropyl-ThPP + CO2  (cytosol)
   Genes: cgl:NCgl1084

10. 2-oxoglutarate dehydrogenase E1 component, putative / oxoglutarate decarboxylase, putative / alpha-ketoglutaric dehydrogenase, putative, EC 1.2.4.2
   3-Carboxy-1-hydroxypropyl-ThPP + Enzyme N6-(lipoyl)lysine <-> TPP + S-Succinyldihydrolipoamide-E  (cytosol)
   Genes: cgl:NCgl1084

11. 2-oxoacid dehydrogenase family protein, EC 2.3.1.61
   Succinyl-CoA + Dihydrolipoamide-E <-> S-Succinyldihydrolipoamide-E + CoA  (cytosol)
   Genes: cjk:jk0707

12. Pyruvic Carboxylase, EC 6.4.1.1
   ATP + Pyruvate + H2CO3 -> ADP + Phosphate + Oxaloacetate + H+  (cytosol)
   Genes: ntp:CRH09_28235